# Cardiolipin Biosynthesis CL(i-12:0/19:0/i-19:0/20:0) (SMP0710290)

Organism: Rattus norvegicus
Category: Metabolite Pathway / Metabolic
Propagated by homology from SMP0245501

## Description
Cardiolipin (CL) is an important component of the inner mitochondrial membrane where it constitutes about 20% of the total lipid composition. It is essential for the optimal function of numerous enzymes that are involved in mitochondrial energy metabolism (Wikipedia). Cardiolipin biosynthesis occurs mainly in the mitochondria, but there also exists an alternative synthesis route for CDP-diacylglycerol that takes place in the endoplasmic reticulum. This second route may supplement this pathway. All membrane-localized enzymes are coloured dark green in the image. First, dihydroxyacetone phosphate (or glycerone phosphate) from glycolysis is used by the cytosolic enzyme glycerol-3-phosphate dehydrogenase [NAD(+)] to synthesize sn-glycerol 3-phosphate. Second, the mitochondrial outer membrane enzyme glycerol-3-phosphate acyltransferase esterifies an acyl-group to the sn-1 position of sn-glycerol 3-phosphate to form 1-acyl-sn-glycerol 3-phosphate (lysophosphatidic acid or LPA). Third, the enzyme 1-acyl-sn-glycerol-3-phosphate acyltransferase converts LPA into phosphatidic acid (PA or 1,2-diacyl-sn-glycerol 3-phosphate) by esterifying an acyl-group to the sn-2 position of the glycerol backbone. PA is then transferred to the inner mitochondrial membrane to continue cardiolipin synthesis. Fourth, magnesium-dependent phosphatidate cytidylyltransferase catalyzes the conversion of PA into CDP-diacylglycerol. Fifth, CDP-diacylglycerol--glycerol-3-phosphate 3-phosphatidyltransferase synthesizes phosphatidylglycerophosphate (PGP). Sixth, phosphatidylglycerophosphatase and protein-tyrosine phosphatase dephosphorylates PGP to form phosphatidylglycerol (PG). Last, cardiolipin synthase catalyzes the synthesis of cardiolipin by transferring a phosphatidyl group from a second CDP-diacylglycerol to PG. It requires a divalent metal cation cofactor.

## References
PMID 15057822, PMID 22673903, PMID 15489334, PMID 15632090